MEint10152 (celawson87/reverseEcology): Amino sugar and nucleotide sugar metabolism
Organism: an organism or community that the file does not name
7 reactions and 7 genes.
The model file names no subsystems; reactions are grouped by the subsystem or pathway that their identifiers have in BiGG, VMH, KEGG or MetaCyc, so a group may be only a fragment of its pathway.

- D-Glucosamine1-phosphate + Acetyl-CoA -> H+ + N-Acetyl-D-glucosamine1-phosphate + CoA in the cytosol. Acetyl-CoA:D-glucosamine-1-phosphate N-acetyltransferase (EC 2.3.1.157), encoded by MEint10152_CDS_2276 and MEint10152_CDS_2276.
- UTP + N-Acetyl-D-glucosamine1-phosphate <-> UDP-N-acetylglucosamine + PPi in the cytosol. UTP:N-acetyl-alpha-D-glucosamine-1-phosphate uridylyltransferase (EC 2.7.7.23), encoded by MEint10152_CDS_2276 and MEint10152_CDS_2276.
- Phosphoenolpyruvate + UDP-N-acetylglucosamine <-> UDP-N-acetylglucosamine enolpyruvate + H+ + Phosphate in the cytosol. Phosphoenolpyruvate:UDP-N-acetyl-D-glucosamine (EC 2.5.1.7), encoded by MEint10152_CDS_4166.
- UDP-N-acetylglucosamine <-> UDP-N-acetyl-D-galactosamine in the cytosol. UDP-N-acetyl-D-glucosamine 4-epimerase (EC 5.1.3.2, 5.1.3.7), encoded by MEint10152_CDS_4000 or MEint10152_CDS_3518.
- H2O + Chitobiose -> 2 N-Acetyl-D-glucosamine in the cytosol. Hexosaminidase (EC 3.2.1.52), encoded by MEint10152_CDS_2254.
- N-Acetyl-D-glucosamine 6-phosphate + H2O <-> D-Glucosamine phosphate + Acetate in the cytosol. N-Acetyl-D-glucosamine-6-phosphate amidohydrolase (EC 3.5.1.25), encoded by MEint10152_CDS_2937.
- D-Glucosamine phosphate + H2O -> D-fructose-6-phosphate + NH3 in the cytosol. D-Glucosamine-6-phosphate ketol-isomerase(deaminating) (EC 3.5.99.6), encoded by MEint10152_CDS_2936.

Genes: MEint10152_CDS_2276, MEint10152_CDS_4166, MEint10152_CDS_4000, MEint10152_CDS_3518, MEint10152_CDS_2936, MEint10152_CDS_2254, MEint10152_CDS_2937